# Xylene degradation - Rhodococcus opacus B4
KEGG pathway rop00622
Organism: Rhodococcus opacus B4 (Prokaryotes > Bacteria > Actinomycetota > Rhodococcus)
Derived from the reference map by orthology, which does not show that the pathway is active here.
Class: Metabolism > Xenobiotics biodegradation and metabolism

[Benzoate degradation, benzoate => catechol / methylbenzoate => methylcatechol (module M00551, complete in this genome)]
Step 1: Benzoate => (1R,6S)-1,6-Dihydroxycyclohexa-2,4-diene-1-carboxylate. Benzoate + NADH + H+ + Oxygen <=> (1R,6S)-1,6-Dihydroxycyclohexa-2,4-diene-1-carboxylate + NAD+ (R05621, EC 1.14.12.10). Catalysed by benzoate/toluate 1,2-dioxygenase subunit alpha: benA (ROP_20980); benzoate/toluate 1,2-dioxygenase subunit beta: benB (ROP_20990); benzoate/toluate 1,2-dioxygenase reductase component: benC (ROP_21000).
Step 2: (1R,6S)-1,6-Dihydroxycyclohexa-2,4-diene-1-carboxylate => Catechol. (1R,6S)-1,6-Dihydroxycyclohexa-2,4-diene-1-carboxylate + NAD+ <=> Catechol + NADH + CO2 + H+ (R00813, EC 1.3.1.25). Catalysed by dihydroxycyclohexadiene carboxylate dehydrogenase: benD (ROP_21010).
Step 3: New starting compound: Toluate => cis-1,2-Dihydroxy-4-methylcyclohexa-3,5-diene-1-carboxylate. Toluate + Oxygen + NADH + H+ <=> cis-1,2-Dihydroxy-4-methylcyclohexa-3,5-diene-1-carboxylate + NAD+ (R05290, EC 1.14.12.-). Catalysed by benzoate/toluate 1,2-dioxygenase subunit alpha: benA; benzoate/toluate 1,2-dioxygenase subunit beta: benB; benzoate/toluate 1,2-dioxygenase reductase component: benC.
Step 4: cis-1,2-Dihydroxy-4-methylcyclohexa-3,5-diene-1-carboxylate => 4-Methylcatechol. cis-1,2-Dihydroxy-4-methylcyclohexa-3,5-diene-1-carboxylate + NAD+ <=> 4-Methylcatechol + CO2 + NADH + H+ (R05292, EC 1.3.1.67). Catalysed by dihydroxycyclohexadiene carboxylate dehydrogenase: benD.
Step 5: New starting compound: o-Toluate => 1,2-Dihydroxy-6-methylcyclohexa-3,5-dienecarboxylate. o-Toluate + Oxygen + NADH + H+ <=> 1,2-Dihydroxy-6-methylcyclohexa-3,5-dienecarboxylate + NAD+ (R05428, EC 1.14.12.-). Catalysed by benzoate/toluate 1,2-dioxygenase subunit alpha: benA; benzoate/toluate 1,2-dioxygenase subunit beta: benB; benzoate/toluate 1,2-dioxygenase reductase component: benC.
Step 6: 1,2-Dihydroxy-6-methylcyclohexa-3,5-dienecarboxylate => 2,3-Dihydroxytoluene. 1,2-Dihydroxy-6-methylcyclohexa-3,5-dienecarboxylate + NAD+ <=> 2,3-Dihydroxytoluene + NADH + CO2 + H+ (R05314, EC 1.3.1.68). Catalysed by dihydroxycyclohexadiene carboxylate dehydrogenase: benD.
Step 7: New starting compound: m-Methylbenzoate => 1,6-Dihydroxy-5-methylcyclohexa-2,4-dienecarboxylate. m-Methylbenzoate + NADH + Oxygen + H+ <=> 1,6-Dihydroxy-5-methylcyclohexa-2,4-dienecarboxylate + NAD+ (R05665, EC 1.14.12.-). Catalysed by benzoate/toluate 1,2-dioxygenase subunit alpha: benA; benzoate/toluate 1,2-dioxygenase subunit beta: benB; benzoate/toluate 1,2-dioxygenase reductase component: benC.
Step 8: 1,6-Dihydroxy-5-methylcyclohexa-2,4-dienecarboxylate => 2,3-Dihydroxytoluene. 1,6-Dihydroxy-5-methylcyclohexa-2,4-dienecarboxylate + NAD+ <=> 2,3-Dihydroxytoluene + CO2 + NADH + H+ (R05309, EC 1.3.1.-). Catalysed by dihydroxycyclohexadiene carboxylate dehydrogenase: benD.

[Further reactions]
- 4-Methylbenzyl alcohol => p-Tolualdehyde. 4-Methylbenzyl alcohol + NAD+ <=> p-Tolualdehyde + NADH + H+ (R05282, EC 1.1.1.90). Catalysed by aryl-alcohol dehydrogenase: adhB (ROP_49550), adhA (ROP_45670), ROP_46940.
- 2-Methylbenzyl alcohol => 2-Methylbenzaldehyde. 2-Methylbenzyl alcohol + NAD+ <=> 2-Methylbenzaldehyde + NADH + H+ (R05348, EC 1.1.1.90). Catalysed by aryl-alcohol dehydrogenase: adhB, adhA, ROP_46940.
- 3-Methylbenzyl alcohol => 3-Methylbenzaldehyde. 3-Methylbenzyl alcohol + NAD+ <=> 3-Methylbenzaldehyde + NADH + H+ (R05347, EC 1.1.1.90). Catalysed by aryl-alcohol dehydrogenase: adhB, adhA, ROP_46940.
- p-Cumate => cis-2,3-Dihydroxy-2,3-dihydro-p-cumate. p-Cumate + Oxygen + NADH + H+ <=> cis-2,3-Dihydroxy-2,3-dihydro-p-cumate + NAD+ (R05247, EC 1.14.12.25). Catalysed by p-cumate 2,3-dioxygenase subunit alpha: cmtA1 (ROP_46340); p-cumate 2,3-dioxygenase subunit beta: cmtA2 (ROP_46330); p-cumate 2,3-dioxygenase ferredoxin component: cmtA3 (ROP_46320).
- cis-2,3-Dihydroxy-2,3-dihydro-p-cumate => 2,3-Dihydroxy-p-cumate. cis-2,3-Dihydroxy-2,3-dihydro-p-cumate + NAD+ <=> 2,3-Dihydroxy-p-cumate + NADH + H+ (R05240, EC 1.3.1.58). Catalysed by 2,3-dihydroxy-2,3-dihydro-p-cumate dehydrogenase: cmtB (ROP_46310).
- 2-Hydroxy-2,4-pentadienoate => 4-Hydroxy-2-oxopentanoate. 2-Hydroxy-2,4-pentadienoate + H2O <=> 4-Hydroxy-2-oxopentanoate (R02601, EC 4.2.1.80). Catalysed by 2-keto-4-pentenoate hydratase: cmtF (ROP_34180), ROP_54180, ROP_pROB02-02260, ROP_44480, ROP_37500, ROP_58600, ROP_33770.
- 4-Hydroxy-2-oxopentanoate => Pyruvate + Acetaldehyde. Acetaldehyde + Pyruvate <=> 4-Hydroxy-2-oxopentanoate (R00750, EC 4.1.3.39). Catalysed by 4-hydroxy 2-oxovalerate aldolase: cmtG (ROP_34160), ROP_37360, ROP_44500, ROP_58620, ROP_54050, ROP_pROB02-02240.
- Acetaldehyde <=> Acetyl-CoA. Acetaldehyde + CoA + NAD+ <=> Acetyl-CoA + NADH + H+ (R00228, EC 1.2.1.10). Catalysed by acetaldehyde dehydrogenase: ROP_58610, ROP_37350, ROP_54060, cmtH (ROP_34170), ROP_44490, ROP_pROB02-02250.
- 4-Methylcatechol => 2-Hydroxy-5-methyl-cis,cis-muconic semialdehyde. 4-Methylcatechol + Oxygen <=> 2-Hydroxy-5-methyl-cis,cis-muconic semialdehyde (R05295, EC 1.13.11.2). Catalysed by catechol 2,3-dioxygenase: ROP_pROB02-01870.
- 2-Hydroxy-5-methyl-cis,cis-muconic semialdehyde => 2-Hydroxy-5-methyl-cis,cis-muconate. 2-Hydroxy-5-methyl-cis,cis-muconic semialdehyde + NAD+ + H2O <=> 2-Hydroxy-5-methyl-cis,cis-muconate + NADH + H+ (R05353, EC 1.2.1.85). Catalysed by aminomuconate-semialdehyde/2-hydroxymuconate-6-semialdehyde dehydrogenase: ROP_54040, ROP_37370.
- 2-Hydroxy-5-methyl-cis,cis-muconate <=> 2-Oxo-5-methyl-cis-muconate (R05389, EC 5.3.2.6). Catalysed by 4-oxalocrotonate tautomerase: ROP_37480, ROP_07460, ROP_54160, ROP_31300.
- 2-Oxo-5-methyl-cis-muconate => 2-Hydroxy-cis-hex-2,4-dienoate. 2-Oxo-5-methyl-cis-muconate <=> 2-Hydroxy-cis-hex-2,4-dienoate + CO2 (R05374, EC 4.1.1.77). Catalysed by 2-oxo-3-hexenedioate decarboxylase: ROP_54170, ROP_37490.
- Toluate => cis-1,2-Dihydroxy-4-methylcyclohexa-3,5-diene-1-carboxylate. Toluate + Oxygen + NADPH + H+ <=> cis-1,2-Dihydroxy-4-methylcyclohexa-3,5-diene-1-carboxylate + NADP+ (R05291, EC 1.14.12.-). Catalysed by benzoate/toluate 1,2-dioxygenase subunit alpha: benA; benzoate/toluate 1,2-dioxygenase subunit beta: benB; benzoate/toluate 1,2-dioxygenase reductase component: benC.
- cis-1,2-Dihydroxy-4-methylcyclohexa-3,5-diene-1-carboxylate => 4-Methylcatechol. cis-1,2-Dihydroxy-4-methylcyclohexa-3,5-diene-1-carboxylate + NADP+ <=> 4-Methylcatechol + CO2 + NADPH + H+ (R05293, EC 1.3.1.67). Catalysed by dihydroxycyclohexadiene carboxylate dehydrogenase: benD.
- 2,3-Dihydroxytoluene => 2-Hydroxy-6-keto-2,4-heptadienoate. 2,3-Dihydroxytoluene + Oxygen <=> 2-Hydroxy-6-keto-2,4-heptadienoate (R04089, EC 1.13.11.2). Catalysed by catechol 2,3-dioxygenase: ROP_pROB02-01870.

[Modules complete in this genome]
- Benzoate degradation, benzoate => catechol / methylbenzoate => methylcatechol (M00551)
- Catechol meta-cleavage, catechol => acetyl-CoA / 4-methylcatechol => propanoyl-CoA (M00569)
